Protein export - Bacillus subtilis subsp. subtilis 6051-HGW
KEGG pathway bsh03060
Organism: Bacillus subtilis subsp. subtilis 6051-HGW (Prokaryotes > Bacteria > Bacilli > Bacillus)
Genes are placed on KEGG's reference pathway by orthology. The organism may not use every step.
Class: Genetic Information Processing > Folding, sorting and degradation

Genes
* secY (BSU6051_01360): preprotein translocase subunit SecY [K03076]
* secE (BSU6051_01000): preprotein translocase subunit SecE [K03073]
* secG (BSU6051_33630): preprotein translocase subunit SecG [K03075]
* secDF (BSU6051_27650): protein-export membrane protein SecDF [K12257]
* yrbF (BSU6051_27700): YrbF [K03210]
* oxaAB (BSU6051_23890): Sec-independent factor for membrane protein insertion YidC/SpoIIIJ family OxaAB [K03217]
* oxaAA (BSU6051_41040): Sec-independent factor for membrane protein insertion YidC/SpoIIIJ family [K03217]
* secA (BSU6051_35300): translocase binding subunit ATPase SecA [K03070; EC 7.4.2.8]
* ffh (BSU6051_15980): signal recognition particle-like (SRP) GTPase Ffh [K03106; EC 3.6.5.4]
* scr (BSU6051_0018010): small cytoplasmic RNA, signal recognition particle-like (SRP) component Scr [K01983]
* ftsY (BSU6051_15950): signal recognition particle docking protein FtsY [K03110]
* tatAD (BSU6051_02630): component of the twin-arginine pre-protein translocation pathway TatAD [K03116]
* tatAY (BSU6051_05980): component of the twin-arginine pre-protein translocation pathway TatAY [K03116]
* tatAC (BSU6051_17710): component of the twin-arginine pre-protein translocation pathway TatAC [K03116]
* tatCD (BSU6051_02640): component of the twin-arginine pre-protein translocation pathway TatCD [K03118]
* tatCY (BSU6051_05990): component of the twin-arginine pre-protein translocation pathway TatCY [K03118]
* sipU (BSU6051_04010): type I signal peptidase SipU [K03100; EC 3.4.21.89]
* sipV (BSU6051_10490): type I signal peptidase SipV [K03100; EC 3.4.21.89]
* sipT (BSU6051_14410): type I signal peptidase SipT [K03100; EC 3.4.21.89]
* sipS (BSU6051_23310): type I signal peptidase SipS [K03100; EC 3.4.21.89]
* lspA (BSU6051_15450): signal peptidase II IspA [K03101; EC 3.4.23.36]
* sipW (BSU6051_24630): type I signal peptidase SipW [K13280; EC 3.4.21.89]
